One subsystem of Parvimonas sp oral taxon 110 str F0139 (ModelSEED/AGORA2_models), a genome-scale metabolic model of Parvimonas sp. oral taxon 110: 8 reactions and 11 genes.
The model file names no subsystems; reactions are grouped by the subsystem or pathway that their identifiers have in BiGG, VMH, KEGG or MetaCyc, so a group may be only a fragment of its pathway.

- Aminoacetaldehyde + H2O + NAD+ ⇌ Glycine + 2 H+ + NADH in the cytoplasm. aldehyde dehydrogenase (aminoacetaldehyde, nad[c]) (EC 1.2.1.3), encoded by HMPREF9126_RS04425.
- Acetate + ATP ⇌ Acetyl phosphate + ADP in the cytoplasm. acetate kinase (EC 2.7.2.1), encoded by HMPREF9126_RS04045.
- Acetyl-CoA + phosphate ⇌ Acetyl phosphate + CoA in the cytoplasm. phosphotransacetylase (EC 2.3.1.8), encoded by HMPREF9126_RS06880.
- Acetate + ATP + CoA → Acetyl-CoA + AMP + Diphosphate in the cytoplasm. Acetyl Coenzyme A Synthetase (EC 6.2.1.1), no gene assigned.
- Acetyl-CoA + Carboxybiotin-carboxyl-carrier protein → Holocarboxylase (biotin covalent bound to Lys residue of apoC) + Malonyl-CoA in the cytoplasm. Acetyl-CoA:carbon-dioxide ligase (ADP-forming) (EC 6.4.1.2), encoded by HMPREF9126_RS05605 and HMPREF9126_RS05610.
- CO2 + NADH + Succinyl-CoA → 2-Oxoglutarate + CoA + NAD+ in the cytoplasm. 2-Oxogluterate synthase (EC 1.2.4.2, 1.8.1.4, 2.3.1.61), encoded by HMPREF9126_RS04200.
- Ethanol + NAD+ ⇌ Acetaldehyde + H+ + NADH in the cytoplasm. alcohol dehydrogenase (ethanol) (EC 1.1.1.1, 1.1.1.71), encoded by HMPREF9126_RS06380 or HMPREF9126_RS05410 or HMPREF9126_RS07320.
- CoA + Pyruvate → Acetyl-CoA + Formate in the cytoplasm. pyruvate formate lyase (EC 2.3.1.54), encoded by HMPREF9126_RS07325 or HMPREF9126_RS07330.

Genes: HMPREF9126_RS04425, HMPREF9126_RS05605, HMPREF9126_RS05610, HMPREF9126_RS04045, HMPREF9126_RS04200, HMPREF9126_RS06380, HMPREF9126_RS05410, HMPREF9126_RS07320, HMPREF9126_RS07325, HMPREF9126_RS07330, HMPREF9126_RS06880

Subsystem: Pyruvate metabolism